Transport, Inner Membrane in an organism or community that the file does not name (part 1 of 2)
Subsystem of iSSON_1240 (pascalaldo/bigg_models_data), a genome-scale metabolic model of an organism or community that the file does not name. It holds 307 reactions and 206 genes.

reaction | equation | compartment | EC | gene rule | PMID
12DGR120tipp: 1,2 diacylglycerol transport via flipping (periplasm to cytoplasm, n-C12:0) | 1,2-Diacyl-sn-glycerol (didodecanoyl, n-C12:0) [periplasm] => 1,2-Diacyl-sn-glycerol (didodecanoyl, n-C12:0) [cytosol] | several | - | - | -
12DGR140tipp: 1,2 diacylglycerol transport via flipping (periplasm to cytoplasm, n-C14:0) | 1,2-Diacyl-sn-glycerol (ditetradecanoyl, n-C14:0) [periplasm] => 1,2-Diacyl-sn-glycerol (ditetradecanoyl, n-C14:0) [cytosol] | several | - | - | -
12DGR141tipp: 1,2 diacylglycerol transport via flipping (periplasm to cytoplasm, n-C14:1) | 1,2-Diacyl-sn-glycerol (ditetradec-7-enoyl, n-C14:1) [periplasm] => 1,2-Diacyl-sn-glycerol (ditetradec-7-enoyl, n-C14:1) [cytosol] | several | - | - | -
12DGR160tipp: 1,2 diacylglycerol transport via flipping (periplasm to cytoplasm, n-C16:0) | 1,2-Diacyl-sn-glycerol (dihexadecanoyl, n-C16:0) [periplasm] => 1,2-Diacyl-sn-glycerol (dihexadecanoyl, n-C16:0) [cytosol] | several | - | - | -
12DGR161tipp: 1,2 diacylglycerol transport via flipping (periplasm to cytoplasm, n-C16:1) | 1,2-Diacyl-sn-glycerol (dihexadec-9-enoyl, n-C16:1) [periplasm] => 1,2-Diacyl-sn-glycerol (dihexadec-9-enoyl, n-C16:1) [cytosol] | several | - | - | -
12DGR180tipp: 1,2 diacylglycerol transport via flipping (periplasm to cytoplasm, n-C18:0) | 1,2-Diacyl-sn-glycerol (dioctadecanoyl, n-C18:0) [periplasm] => 1,2-Diacyl-sn-glycerol (dioctadecanoyl, n-C18:0) [cytosol] | several | - | - | -
12DGR181tipp: 1,2 diacylglycerol transport via flipping (periplasm to cytoplasm, n-C18:1) | 1,2-Diacyl-sn-glycerol (dioctadec-11-enoyl, n-C18:1) [periplasm] => 1,2-Diacyl-sn-glycerol (dioctadec-11-enoyl, n-C18:1) [cytosol] | several | - | - | -
12PPDRtpp: (R)-Propane-1,2-diol facilitated transport (periplasm) | (R)-Propane-1,2-diol [periplasm] <=> (R)-Propane-1,2-diol [cytosol] | several | - | - | -
12PPDStpp: (S)-Propane-1,2-diol facilitated transport (periplasm) | (S)-Propane-1,2-diol [periplasm] <=> (S)-Propane-1,2-diol [cytosol] | several | - | - | -
14GLUCANabcpp: 1,4-alpha-D-glucan transport via ABC system (periplasm) | 1,4-alpha-D-glucan [periplasm] + ATP [cytosol] + H2O [cytosol] => 1,4-alpha-D-glucan [cytosol] + H+ [cytosol] + ADP [cytosol] + Phosphate [cytosol] | several | - | SSON_4212 and SSON_4211 and SSON_4210 and SSON_4213 | -
23DAPPAt2pp: 2,3-diaminopropionate transport in via proton symport | H+ [periplasm] + 2,3-diaminopropionate [periplasm] => 2,3-diaminopropionate [cytosol] + H+ [cytosol] | several | - | - | -
2AGPA120tipp: 2-Acyl-sn-glycero-3-phosphatidate (n-C12:0) transporter via facilitated diffusion (periplasm) | 2-dodecanoyl-sn-glycerol 3-phosphate [periplasm] => 2-dodecanoyl-sn-glycerol 3-phosphate [cytosol] | several | - | SSON_2995 | -
2AGPA140tipp: 2-Acyl-sn-glycero-3-phosphatidate (n-C14:0) transporter via facilitated diffusion (periplasm) | 2-tetradecanoyl-sn-glycerol 3-phosphate [periplasm] => 2-tetradecanoyl-sn-glycerol 3-phosphate [cytosol] | several | - | SSON_2995 | -
2AGPA141tipp: 2-Acyl-sn-glycero-3-phosphatidate (n-C14:1) transporter via facilitated diffusion (periplasm) | 2-tetradec-7-enoyl-sn-glycerol 3-phosphate [periplasm] => 2-tetradec-7-enoyl-sn-glycerol 3-phosphate [cytosol] | several | - | SSON_2995 | -
2AGPA160tipp: 2-Acyl-sn-glycero-3-phosphatidate (n-C16:0) transporter via facilitated diffusion (periplasm) | 2-hexadecanoyl-sn-glycerol 3-phosphate [periplasm] => 2-hexadecanoyl-sn-glycerol 3-phosphate [cytosol] | several | - | SSON_2995 | -
2AGPA161tipp: 2-Acyl-sn-glycero-3-phosphatidate (n-C16:1) transporter via facilitated diffusion (periplasm) | 2-hexadec-9-enoyl-sn-glycerol 3-phosphate [periplasm] => 2-hexadec-9-enoyl-sn-glycerol 3-phosphate [cytosol] | several | - | SSON_2995 | -
2AGPA180tipp: 2-Acyl-sn-glycero-3-phosphatidate (n-C18:0) transporter via facilitated diffusion (periplasm) | 2-octadecanoyl-sn-glycerol 3-phosphate [periplasm] => 2-octadecanoyl-sn-glycerol 3-phosphate [cytosol] | several | - | SSON_2995 | -
2AGPA181tipp: 2-Acyl-sn-glycero-3-phosphatidate (n-C18:1) transporter via facilitated diffusion (periplasm) | 2-octadec-11-enoyl-sn-glycerol 3-phosphate [periplasm] => 2-octadec-11-enoyl-sn-glycerol 3-phosphate [cytosol] | several | - | SSON_2995 | -
2AGPE120tipp: 2-Acyl-sn-glycero-3-phosphoethanolamine (n-C12:0) transporter via facilitated diffusion (periplasm) | 2-Acyl-sn-glycero-3-phosphoethanolamine (n-C12:0) [periplasm] => 2-Acyl-sn-glycero-3-phosphoethanolamine (n-C12:0) [cytosol] | several | - | SSON_2995 | -
2AGPE140tipp: 2-Acyl-sn-glycero-3-phosphoethanolamine (n-C14:0) transporter via facilitated diffusion (periplasm) | 2-Acyl-sn-glycero-3-phosphoethanolamine (n-C14:0) [periplasm] => 2-Acyl-sn-glycero-3-phosphoethanolamine (n-C14:0) [cytosol] | several | - | SSON_2995 | -
2AGPE141tipp: 2-Acyl-sn-glycero-3-phosphoethanolamine (n-C14:1) transporter via facilitated diffusion (periplasm) | 2-Acyl-sn-glycero-3-phosphoethanolamine (n-C14:1) [periplasm] => 2-Acyl-sn-glycero-3-phosphoethanolamine (n-C14:1) [cytosol] | several | - | SSON_2995 | -
2AGPE160tipp: 2-Acyl-sn-glycero-3-phosphoethanolamine (n-C16:0) transporter via facilitated diffusion (periplasm) | 2-Acyl-sn-glycero-3-phosphoethanolamine (n-C16:0) [periplasm] => 2-Acyl-sn-glycero-3-phosphoethanolamine (n-C16:0) [cytosol] | several | - | SSON_2995 | -
2AGPE161tipp: 2-Acyl-sn-glycero-3-phosphoethanolamine (n-C16:1) transporter via facilitated diffusion (periplasm) | 2-Acyl-sn-glycero-3-phosphoethanolamine (n-C16:1) [periplasm] => 2-Acyl-sn-glycero-3-phosphoethanolamine (n-C16:1) [cytosol] | several | - | SSON_2995 | -
2AGPE180tipp: 2-Acyl-sn-glycero-3-phosphoethanolamine (n-C18:0) transporter via facilitated diffusion (periplasm) | 2-Acyl-sn-glycero-3-phosphoethanolamine (n-C18:0) [periplasm] => 2-Acyl-sn-glycero-3-phosphoethanolamine (n-C18:0) [cytosol] | several | - | SSON_2995 | -
2AGPE181tipp: 2-Acyl-sn-glycero-3-phosphoethanolamine (n-C18:1) transporter via facilitated diffusion (periplasm) | 2-Acyl-sn-glycero-3-phosphoethanolamine (n-C18:1) [periplasm] => 2-Acyl-sn-glycero-3-phosphoethanolamine (n-C18:1) [cytosol] | several | - | SSON_2995 | -
2AGPG120tipp: 2-Acyl-sn-glycero-3-phosphoglycerol (n-C12:0) transporter via facilitated diffusion (periplasm) | 2-Acyl-sn-glycero-3-phosphoglycerol (n-C12:0) [periplasm] => 2-Acyl-sn-glycero-3-phosphoglycerol (n-C12:0) [cytosol] | several | - | SSON_2995 | -
2AGPG140tipp: 2-Acyl-sn-glycero-3-phosphoglycerol (n-C14:0) transporter via facilitated diffusion (periplasm) | 2-Acyl-sn-glycero-3-phosphoglycerol (n-C14:0) [periplasm] => 2-Acyl-sn-glycero-3-phosphoglycerol (n-C14:0) [cytosol] | several | - | SSON_2995 | -
2AGPG141tipp: 2-Acyl-sn-glycero-3-phosphoglycerol (n-C14:1) transporter via facilitated diffusion (periplasm) | 2-Acyl-sn-glycero-3-phosphoglycerol (n-C14:1) [periplasm] => 2-Acyl-sn-glycero-3-phosphoglycerol (n-C14:1) [cytosol] | several | - | SSON_2995 | -
2AGPG160tipp: 2-Acyl-sn-glycero-3-phosphoglycerol (n-C16:0) transporter via facilitated diffusion (periplasm) | 2-Acyl-sn-glycero-3-phosphoglycerol (n-C16:0) [periplasm] => 2-Acyl-sn-glycero-3-phosphoglycerol (n-C16:0) [cytosol] | several | - | SSON_2995 | -
2AGPG161tipp: 2-Acyl-sn-glycero-3-phosphoglycerol (n-C16:1) transporter via facilitated diffusion (periplasm) | 2-Acyl-sn-glycero-3-phosphoglycerol (n-C16:1) [periplasm] => 2-Acyl-sn-glycero-3-phosphoglycerol (n-C16:1) [cytosol] | several | - | SSON_2995 | -
2AGPG180tipp: 2-Acyl-sn-glycero-3-phosphoglycerol (n-C18:0) transporter via facilitated diffusion (periplasm) | 2-Acyl-sn-glycero-3-phosphoglycerol (n-C18:0) [periplasm] => 2-Acyl-sn-glycero-3-phosphoglycerol (n-C18:0) [cytosol] | several | - | SSON_2995 | -
2AGPG181tipp: 2-Acyl-sn-glycero-3-phosphoglycerol (n-C18:1) transporter via facilitated diffusion (periplasm) | 2-Acyl-sn-glycero-3-phosphoglycerol (n-C18:1) [periplasm] => 2-Acyl-sn-glycero-3-phosphoglycerol (n-C18:1) [cytosol] | several | - | SSON_2995 | -
3HPPtpp: 3-hydroxypropionate transport via proton symport (periplasm) | 3-Hydroxypropanoate [cytosol] + H+ [cytosol] => 3-Hydroxypropanoate [periplasm] + H+ [periplasm] | several | - | - | -
5DGLCNt2rpp: 5-Dehydro-D-gluconate transport via proton symport, reversible (periplasm) | 5-Dehydro-D-gluconate [periplasm] + H+ [periplasm] <=> H+ [cytosol] + 5-Dehydro-D-gluconate [cytosol] | several | - | SSON_4450 | -
5MTRtpp: 5-Methylthio-D-ribose transport via proton symport (periplasm) | 5-Methylthio-D-ribose [cytosol] + H+ [cytosol] => H+ [periplasm] + 5-Methylthio-D-ribose [periplasm] | several | - | - | -
ACACt2pp: acetoacetate transport via proton symport  (periplasm) | H+ [periplasm] + Acetoacetate [periplasm] <=> Acetoacetate [cytosol] + H+ [cytosol] | several | - | SSON_2282 | -
ACALDtpp: acetaldehyde reversible transport (periplasm) | Acetaldehyde [periplasm] <=> Acetaldehyde [cytosol] | several | - | none (spontaneous) | -
ACGAptspp: N-Acetyl-D-glucosamine transport via PEP:Pyr PTS  (periplasm) | N-Acetyl-D-glucosamine [periplasm] + Phosphoenolpyruvate [cytosol] => Pyruvate [cytosol] + N-Acetyl-D-glucosamine 6-phosphate [cytosol] | several | - | (SSON_2506 and SSON_1121 and SSON_2504 and SSON_2505) or (SSON_0633 and SSON_2504 and SSON_2505) | -
PYRt2rpp: pyruvate reversible transport via proton symport (periplasm) | H+ [periplasm] + Pyruvate [periplasm] <=> Pyruvate [cytosol] + H+ [cytosol] | several | - | - | -
ACMANAptspp: N-acetyl-D-mannosamine transport via PTS  (periplasm) | Phosphoenolpyruvate [cytosol] + N-Acetyl-D-mannosamine [periplasm] => Pyruvate [cytosol] + N-Acetyl-D-mannosamine 6-phosphate [cytosol] | several | - | SSON_1343 and SSON_1342 and SSON_1341 and SSON_2504 and SSON_2505 | -
ACMUMptspp: N-acetylmuramate transport via PEP:Pyr PTS (periplasm) | Phosphoenolpyruvate [cytosol] + N-Acetylmuramate [periplasm] => Pyruvate [cytosol] + N-acetylmuramate 6-phosphate [cytosol] | several | - | SSON_2506 and murP and SSON_2504 and SSON_2505 | -
ACNAMt2pp: N-acetylneuraminate proton symport (periplasm) | H+ [periplasm] + N-Acetylneuraminate [periplasm] => N-Acetylneuraminate [cytosol] + H+ [cytosol] | several | - | SSON_3365 | -
ACSERtpp: O-Acetyl-L-serine export via facilitated transport | O-Acetyl-L-serine [cytosol] => O-Acetyl-L-serine [periplasm] | several | - | SSON_2704 | -
ACt2rpp: acetate reversible transport via proton symport (periplasm) | H+ [periplasm] + Acetate [periplasm] <=> Acetate [cytosol] + H+ [cytosol] | several | - | - | -
ACt4pp: Na+/Acetate symport (periplasm) | Acetate [periplasm] + Sodium [periplasm] => Sodium [cytosol] + Acetate [cytosol] | several | - | SSON_4249 | -
ADEt2rpp: adenine transport via proton symport (reversible) (periplasm) | H+ [periplasm] + Adenine [periplasm] <=> Adenine [cytosol] + H+ [cytosol] | several | - | SSON_3751 or SSON_3558 | -
ADNt2pp: adenosine transport in via proton symport (periplasm) | H+ [periplasm] + Adenosine [periplasm] => Adenosine [cytosol] + H+ [cytosol] | several | - | SSON_3232 or SSON_2485 | -
ADOCBLabcpp: Adenosylcobalamin transport via ABC system (periplasm) | Adenosylcobalamin [periplasm] + ATP [cytosol] + H2O [cytosol] => Phosphate [cytosol] + Adenosylcobalamin [cytosol] + ADP [cytosol] + H+ [cytosol] | several | - | SSON_1447 and SSON_1449 and SSON_0170 | -
AKGt2rpp: 2-oxoglutarate reversible transport via symport (periplasm) | 2-Oxoglutarate [periplasm] + H+ [periplasm] <=> 2-Oxoglutarate [cytosol] + H+ [cytosol] | several | - | SSON_2713 | -
ALAALAabcpp: D-alanyl-D-alanine (DalaDala) transport via ABC system (periplasm) | ATP [cytosol] + D-Alanyl-D-alanine [periplasm] + H2O [cytosol] => ADP [cytosol] + D-Alanyl-D-alanine [cytosol] + Phosphate [cytosol] + H+ [cytosol] | several | - | (SSON_1637 and SSON_1638 and SSON_1639 and SSON_1640 and SSON_1641) or (SSON_3846 and SSON_3847 and SSON_3848 and SSON_3849 and SSON_3850) | -
ALAabcpp: L-alanine transport via ABC system (periplasm) | L-Alanine [periplasm] + ATP [cytosol] + H2O [cytosol] => L-Alanine [cytosol] + H+ [cytosol] + ADP [cytosol] + Phosphate [cytosol] | several | - | SSON_3692 and SSON_3693 and SSON_3695 and SSON_3698 and SSON_3694 | -
ALAt2rpp: L-alanine reversible transport via proton symport (periplasm) | L-Alanine [periplasm] + H+ [periplasm] <=> L-Alanine [cytosol] + H+ [cytosol] | several | - | - | -
ALAt2pp: L-alanine transport in via proton symport (periplasm) | L-Alanine [periplasm] + H+ [periplasm] => L-Alanine [cytosol] + H+ [cytosol] | several | - | SSON_4393 | -
ARBTNabcpp: aerobactin transport via ABC system (periplasm) | Aerobactin [periplasm] + ATP [cytosol] + H2O [cytosol] => Phosphate [cytosol] + H+ [cytosol] + Aerobactin [cytosol] + ADP [cytosol] | several | - | SSON_0165 and SSON_0163 and SSON_0164 | -
ARBTptspp: arbutin transport via PEP:Pyr PTS (periplasm) | Phosphoenolpyruvate [cytosol] + Arbutin [periplasm] => Arbutin 6-phosphate [cytosol] + Pyruvate [cytosol] | several | - | (SSON_3912 and SSON_2504 and SSON_2505) or (SSON_2859 and SSON_2504 and SSON_2505) | -
ASCBptspp: L-ascorbate transport via PEP:Pyr PTS (periplasm) | L-Ascorbate [periplasm] + Phosphoenolpyruvate [cytosol] => L-ascorbate-6-phosphate [cytosol] + Pyruvate [cytosol] | several | - | SSON_2504 and SSON_2505 and SSON_4377 and SSON_4376 and ulaA | -
ASNabcpp: L-asparagine transport via ABC system (periplasm) | ATP [cytosol] + H2O [cytosol] + L-Asparagine [periplasm] => Phosphate [cytosol] + ADP [cytosol] + H+ [cytosol] + L-Asparagine [cytosol] | several | - | - | -
ASNt2rpp: L-asparagine reversible transport via proton symport (periplasm) | H+ [periplasm] + L-Asparagine [periplasm] <=> H+ [cytosol] + L-Asparagine [cytosol] | several | - | SSON_1680 | -
ASO3t8pp: arsenite efflux via ATP hydrolysis (periplasm) | arsenite [cytosol] + ATP [cytosol] + H2O [cytosol] => arsenite [periplasm] + ADP [cytosol] + H+ [cytosol] + Phosphate [cytosol] | several | 3.6.3.16 | SSON_3737 | -
ASPabcpp: L-aspartate transport via ABC system (periplasm) | L-Aspartate [periplasm] + ATP [cytosol] + H2O [cytosol] => L-Aspartate [cytosol] + H+ [cytosol] + ADP [cytosol] + Phosphate [cytosol] | several | 3.6.3.21 | SSON_0609 and SSON_0608 and SSON_0607 and SSON_0606 | -
ASPt2rpp: L-aspartate transport in via proton symport (periplasm) reversible | H+ [periplasm] + L-Aspartate [periplasm] <=> L-Aspartate [cytosol] + H+ [cytosol] | several | - | - | -
SUCASPtpp: succinate:aspartate antiporter (periplasm) | Succinate [cytosol] + L-Aspartate [periplasm] <=> Succinate [periplasm] + L-Aspartate [cytosol] | several | - | SSON_4321 or SSON_4300 or SSON_0574 | - Closed in the default model.
SUCCt2_2pp: succinate transport via proton symport (2 H) (periplasm) | 2 H+ [periplasm] + Succinate [periplasm] => Succinate [cytosol] + 2 H+ [cytosol] | several | - | SSON_3863 | -
CITt7pp: Citrate transport via succinate antiport (periplasm) | Succinate [cytosol] + Citrate [periplasm] => Succinate [periplasm] + Citrate [cytosol] | several | - | SSON_0564 | -
CITt3pp: citrate transport out via proton antiport (periplasm) | H+ [periplasm] + Citrate [cytosol] => Citrate [periplasm] + H+ [cytosol] | several | - | - | -
SUCCt2_3pp: Succintate transport via proton symport (3 H) (periplasm) | 3 H+ [periplasm] + Succinate [periplasm] => Succinate [cytosol] + 3 H+ [cytosol] | several | - | SSON_4300 or SSON_4321 | -
SUCCt3pp: succinate transport out via proton antiport (periplasm) | Succinate [cytosol] + H+ [periplasm] => Succinate [periplasm] + H+ [cytosol] | several | - | - | -
SUCFUMtpp: succinate:fumarate antiporter (periplasm) | Succinate [cytosol] + Fumarate [periplasm] <=> Succinate [periplasm] + Fumarate [cytosol] | several | - | SSON_4300 or SSON_0574 or SSON_4321 | - Closed in the default model.
SUCMALtpp: succinate:malate antiporter (periplasm) | Succinate [cytosol] + L-Malate [periplasm] <=> Succinate [periplasm] + L-Malate [cytosol] | several | - | SSON_4321 or SSON_4300 or SSON_0574 | - Closed in the default model.
MALt3pp: L-malate transport out via proton antiport (periplasm) | L-Malate [cytosol] + H+ [periplasm] => H+ [cytosol] + L-Malate [periplasm] | several | - | - | -
MALt2_2pp: Malate transport via proton symport (2 H) (periplasm) | 2 H+ [periplasm] + L-Malate [periplasm] => L-Malate [cytosol] + 2 H+ [cytosol] | several | - | SSON_3863 | -
MALt2_3pp: Malate transport via proton symport (3 H) (periplasm) | 3 H+ [periplasm] + L-Malate [periplasm] => L-Malate [cytosol] + 3 H+ [cytosol] | several | - | SSON_4300 or SSON_4321 | -
SUCTARTtpp: succinate:D-tartrate antiporter (periplasm) | Succinate [cytosol] + D-tartrate [periplasm] <=> Succinate [periplasm] + D-tartrate [cytosol] | several | - | SSON_4300 | - Closed in the default model.
TARTRt7pp: Tartrate/succinate antiporter (periplasm) | Succinate [cytosol] + L-tartrate [periplasm] <=> L-tartrate [cytosol] + Succinate [periplasm] | several | - | SSON_3200 | -
ASPt2_2pp: Aspartate transport via proton symport (2 H) (periplasm) | 2 H+ [periplasm] + L-Aspartate [periplasm] => L-Aspartate [cytosol] + 2 H+ [cytosol] | several | - | SSON_3863 | -
ASPt2_3pp: L-asparate transport via proton symport (3 H) (periplasm) | 3 H+ [periplasm] + L-Aspartate [periplasm] => L-Aspartate [cytosol] + 3 H+ [cytosol] | several | - | SSON_4321 or SSON_4300 | -
ASPt2pp: L-aspartate transport in via proton symport (periplasm) | H+ [periplasm] + L-Aspartate [periplasm] => L-Aspartate [cytosol] + H+ [cytosol] | several | - | SSON_4258 | -
BALAt2pp: beta-alanine transport in via proton symport (periplasm) | H+ [periplasm] + beta-Alanine [periplasm] => H+ [cytosol] + beta-Alanine [cytosol] | several | - | SSON_4393 | -
BTNt2ipp: Biotin transport via proton symport (periplasm) | H+ [periplasm] + Biotin [periplasm] => Biotin [cytosol] + H+ [cytosol] | several | - | - | -
BUTSO3abcpp: butanesulfonate transport via ABC system (periplasm) | butanesulfonate [periplasm] + ATP [cytosol] + H2O [cytosol] => butanesulfonate [cytosol] + ADP [cytosol] + H+ [cytosol] + Phosphate [cytosol] | several | - | (SSON_0939 and SSON_0936 and SSON_0937) or (SSON_0343 and SSON_0344 and SSON_0345) | -
BUTt2rpp: Butyrate transport via proton symport, reversible (periplasm) | H+ [periplasm] + Butyrate (n-C4:0) [periplasm] <=> Butyrate (n-C4:0) [cytosol] + H+ [cytosol] | several | - | SSON_2282 | -
CBIuabcpp: Cobinamide transport via ABC system (uptake, periplasm) | Cobinamide [periplasm] + ATP [cytosol] + H2O [cytosol] => ADP [cytosol] + Cobinamide [cytosol] + Phosphate [cytosol] + H+ [cytosol] | several | 3.6.3.33 | SSON_1447 and SSON_1449 and SSON_0170 | -
CBL1abcpp: Cob(1)alamin transport via ABC system (periplasm) | ATP [cytosol] + Cob(I)alamin [periplasm] + H2O [cytosol] => Cob(I)alamin [cytosol] + ADP [cytosol] + Phosphate [cytosol] + H+ [cytosol] | several | 3.6.3.33 | SSON_1447 and SSON_1449 and SSON_0170 | -
CGLYabcpp: L-Cysteinylglycine (Cys-Gly) transport via ABC system (periplasm) | Cys-Gly [periplasm] + ATP [cytosol] + H2O [cytosol] => ADP [cytosol] + H+ [cytosol] + Cys-Gly [cytosol] + Phosphate [cytosol] | several | - | SSON_3846 and SSON_3847 and SSON_3848 and SSON_3849 and SSON_3850 | -
CHLabcpp: choline transport via ABC system (periplasm) | Choline [periplasm] + ATP [cytosol] + H2O [cytosol] => Choline [cytosol] + Phosphate [cytosol] + H+ [cytosol] + ADP [cytosol] | several | - | SSON_2185 and SSON_2186 and SSON_2187 and SSON_2188 | -
CHLt2pp: choline transport via proton symport (periplasm) | H+ [periplasm] + Choline [periplasm] => Choline [cytosol] + H+ [cytosol] | several | - | SSON_1360 | -
CHTBSptspp: chitobiose transport via PEP:Pyr PTS (periplasm) | Phosphoenolpyruvate [cytosol] + N,N'-diacetylchitobiose [periplasm] => Pyruvate [cytosol] + diacetylchitobiose-6-phosphate [cytosol] | several | - | SSON_2505 | -
CO2tpp: CO2 transporter via diffusion (periplasm) | CO2 [periplasm] <=> CO2 [cytosol] | several | - | none (spontaneous) | -
CPGNabcpp: coprogen transport via ABC system (periplasm) | ATP [cytosol] + coprogen [periplasm] + H2O [cytosol] => ADP [cytosol] + H+ [cytosol] + coprogen [cytosol] + Phosphate [cytosol] | several | - | SSON_0165 and SSON_0163 and SSON_0164 | -
CRNabcpp: L-carnitine transport via ABC system (periplasm) | ATP [cytosol] + L-Carnitine [periplasm] + H2O [cytosol] => L-Carnitine [cytosol] + Phosphate [cytosol] + H+ [cytosol] + ADP [cytosol] | several | - | SSON_2822 and SSON_2823 and SSON_2824 | -
CRNt2rpp: L-carnitine outward transport (H+ antiport) | H+ [periplasm] + L-Carnitine [periplasm] <=> L-Carnitine [cytosol] + H+ [cytosol] | several | - | SSON_4286 | -
CRNt7pp: Carnitine/butyrobetaine antiporter (periplasm) | gamma-butyrobetaine [cytosol] + L-Carnitine [periplasm] => L-Carnitine [cytosol] + gamma-butyrobetaine [periplasm] | several | - | SSON_0048 | -
CTBTabcpp: crotonobetaine transport via ABC system (periplasm) | ATP [cytosol] + H2O [cytosol] + crotonobetaine [periplasm] => crotonobetaine [cytosol] + Phosphate [cytosol] + ADP [cytosol] + H+ [cytosol] | several | - | SSON_2822 and SSON_2823 and SSON_2824 | -
CTBTt2rpp: cronobetaine outward transport (H+ antiport) | H+ [periplasm] + crotonobetaine [periplasm] <=> crotonobetaine [cytosol] + H+ [cytosol] | several | - | SSON_4286 | -
CYSDabcpp: D-cysteine uptake via ABC system (periplasm) | D-Cysteine [periplasm] + ATP [cytosol] + H2O [cytosol] => D-Cysteine [cytosol] + Phosphate [cytosol] + ADP [cytosol] + H+ [cytosol] | several | - | - | -
CYTDt2pp: cytidine transport in via proton symport (periplasm) | H+ [periplasm] + Cytidine [periplasm] => Cytidine [cytosol] + H+ [cytosol] | several | - | SSON_2485 or SSON_3232 | -
D-LACt2pp: D-lactate transport via proton symport (periplasm) | H+ [periplasm] + D-Lactate [periplasm] <=> D-Lactate [cytosol] + H+ [cytosol] | several | - | SSON_3802 | -
DADNt2pp: deoxyadenosine transport in via proton symport (periplasm) | Deoxyadenosine [periplasm] + H+ [periplasm] => H+ [cytosol] + Deoxyadenosine [cytosol] | several | - | SSON_3232 or SSON_2485 | -
DALAt2pp: D-alanine transport in via proton symport (periplasm) | H+ [periplasm] + D-Alanine [periplasm] => D-Alanine [cytosol] + H+ [cytosol] | several | - | SSON_4393 | -
DAPabcpp: M-diaminopimelic acid ABC transport (periplasm) | meso-2,6-Diaminoheptanedioate [periplasm] + ATP [cytosol] + H2O [cytosol] => meso-2,6-Diaminoheptanedioate [cytosol] + ADP [cytosol] + H+ [cytosol] + Phosphate [cytosol] | several | - | - | -
DCYTt2pp: deoxycytidine transport in via proton symport (periplasm) | H+ [periplasm] + Deoxycytidine [periplasm] => Deoxycytidine [cytosol] + H+ [cytosol] | several | - | SSON_2485 or SSON_3232 | -
DDGLCNt2rpp: 2-dehydro-3-deoxy-D-gluconate transport via proton symport, reversible (periplasm) | H+ [periplasm] + 2-Dehydro-3-deoxy-D-gluconate [periplasm] <=> H+ [cytosol] + 2-Dehydro-3-deoxy-D-gluconate [cytosol] | several | - | SSON_4079 | -
DGSNt2pp: deoxyguanosine transport in via proton symport (periplasm) | Deoxyguanosine [periplasm] + H+ [periplasm] => Deoxyguanosine [cytosol] + H+ [cytosol] | several | - | SSON_3232 | -
DHAtpp: Dihydroxyacetone transport via facilitated diffusion (periplasm) | Dihydroxyacetone [periplasm] <=> Dihydroxyacetone [cytosol] | several | - | - | -
DINSt2pp: deoxyinosine transport in via proton symport (periplasm) | H+ [periplasm] + Deoxyinosine [periplasm] => Deoxyinosine [cytosol] + H+ [cytosol] | several | - | SSON_3232 | -
DMSOtpp: Dimethyl sulfoxide transport via diffusion (periplasm) | Dimethyl sulfoxide [periplasm] <=> Dimethyl sulfoxide [cytosol] | several | - | none (spontaneous) | -
DSERt2pp: D-serine transport in via proton symport (periplasm) | H+ [periplasm] + D-Serine [periplasm] => D-Serine [cytosol] + H+ [cytosol] | several | - | SSON_4393 | -
DURIt2pp: deoxyuridine transport in via proton symport (periplasm) | Deoxyuridine [periplasm] + H+ [periplasm] => Deoxyuridine [cytosol] + H+ [cytosol] | several | - | SSON_3232 or SSON_2485 | -
ETHAt2pp: ethanolamine transport in via proton symport | H+ [periplasm] + Ethanolamine [periplasm] => Ethanolamine [cytosol] + H+ [cytosol] | several | - | - | -
ETHSO3abcpp: ethanesulfonate transport via ABC system (periplasm) | ethanesulfonate [periplasm] + ATP [cytosol] + H2O [cytosol] => ethanesulfonate [cytosol] + Phosphate [cytosol] + H+ [cytosol] + ADP [cytosol] | several | - | SSON_0939 and SSON_0936 and SSON_0937 | -
ETOHtrpp: ethanol reversible transport via diffusion (periplasm) | Ethanol [periplasm] <=> Ethanol [cytosol] | several | - | none (spontaneous) | -
F6Pt6_2pp: Fructose-6-phosphate transport via phosphate antiport (periplasm) | D-Fructose 6-phosphate [periplasm] + 2 Phosphate [cytosol] => D-Fructose 6-phosphate [cytosol] + 2 Phosphate [periplasm] | several | - | SSON_3620 | -
FALDtpp: formaldehyde transport via diffusion (periplasm) | Formaldehyde [periplasm] <=> Formaldehyde [cytosol] | several | - | none (spontaneous) | -
FEENTERtpp: enterochelin transport (secretion) | H+ [periplasm] + Enterochelin [cytosol] => H+ [cytosol] + Enterochelin [periplasm] | several | - | SSON_0542 | -
FRULYSt2pp: Fructoselysine transport via proton symport (periplasm) | fructoselysine [periplasm] + H+ [periplasm] => fructoselysine [cytosol] + H+ [cytosol] | several | - | SSON_3502 | -
FRUpts2pp: Fructose transport via PEP:Pyr PTS (f6p generating) (periplasm) | D-Fructose [periplasm] + Phosphoenolpyruvate [cytosol] => D-Fructose 6-phosphate [cytosol] + Pyruvate [cytosol] | several | - | SSON_1343 and SSON_1342 and SSON_1341 and SSON_2504 and SSON_2505 | -
FRUptspp: D-fructose transport via PEP:Pyr PTS (periplasm) | D-Fructose [periplasm] + Phosphoenolpyruvate [cytosol] => D-Fructose 1-phosphate [cytosol] + Pyruvate [cytosol] | several | - | SSON_2223 and SSON_2225 and SSON_2504 and SSON_2505 | -
FUCtpp: L-fucose transport via proton symport (periplasm) | L-Fucose [periplasm] + H+ [periplasm] <=> H+ [cytosol] + L-Fucose [cytosol] | several | - | SSON_2958 | -
FUMt2_2pp: Fumarate transport via proton symport (2 H) (periplasm) | 2 H+ [periplasm] + Fumarate [periplasm] => Fumarate [cytosol] + 2 H+ [cytosol] | several | - | SSON_3863 | -
FUMt2_3pp: Fumarate transport via proton symport (3 H) (periplasm) | Fumarate [periplasm] + 3 H+ [periplasm] => Fumarate [cytosol] + 3 H+ [cytosol] | several | - | SSON_4321 or SSON_4300 or SSON_0574 | -
G6Pt6_2pp: Glucose-6-phosphate transport via phosphate antiport (periplasm) | D-Glucose 6-phosphate [periplasm] + 2 Phosphate [cytosol] => D-Glucose 6-phosphate [cytosol] + 2 Phosphate [periplasm] | several | - | SSON_3620 | -
GALCTNLt2pp: L-galactonate transport via proton symport (periplasm) | L-Galactonate [periplasm] + H+ [periplasm] => H+ [cytosol] + L-Galactonate [cytosol] | several | - | yjjL | -
GALCTNt2pp: D-galactonate transport via proton symport (periplasm) | D-Galactonate [periplasm] + H+ [periplasm] => H+ [cytosol] + D-Galactonate [cytosol] | several | - | SSON_3642 | -
GALCTt2rpp: D-galactarte transport via proton symport, reversible (periplasm) | D-Galactarate [periplasm] + H+ [periplasm] <=> H+ [cytosol] + D-Galactarate [cytosol] | several | - | SSON_2946 or SSON_3282 | -
GALabcpp: D-galactose transport via ABC system (periplasm) | ATP [cytosol] + D-Galactose [periplasm] + H2O [cytosol] => D-Galactose [cytosol] + ADP [cytosol] + H+ [cytosol] + Phosphate [cytosol] | several | 3.6.3.17 | (SSON_2205 and SSON_2206 and SSON_2204) or (SSON_4412 and SSON_4409 and SSON_4410 and SSON_4411) | -
GALt2pp: D-galactose transport in via proton symport (periplasm) | H+ [periplasm] + D-Galactose [periplasm] => H+ [cytosol] + D-Galactose [cytosol] | several | - | SSON_3097 | -
GAM6Pt6_2pp: D-Glucosamine 6-phosphate transport via phosphate antiport (periplasm) | D-Glucosamine 6-phosphate [periplasm] + 2 Phosphate [cytosol] => D-Glucosamine 6-phosphate [cytosol] + 2 Phosphate [periplasm] | several | - | SSON_3620 | -
GAMptspp: D-glucosamine transport via PEP:Pyr PTS (periplasm) | D-Glucosamine [periplasm] + Phosphoenolpyruvate [cytosol] => Pyruvate [cytosol] + D-Glucosamine 6-phosphate [cytosol] | several | - | SSON_1343 and SSON_1342 and SSON_1341 and SSON_2504 and SSON_2505 | -
GLCNt2rpp: D-gluconate transport via proton symport, reversible (periplasm) | H+ [periplasm] + D-Gluconate [periplasm] <=> D-Gluconate [cytosol] + H+ [cytosol] | several | - | SSON_3678 or SSON_3547 or SSON_4450 | -
GLCRt2rpp: D-glucarate transport via proton symport, reversible (periplasm) | H+ [periplasm] + D-Glucarate [periplasm] <=> D-Glucarate [cytosol] + H+ [cytosol] | several | - | SSON_3282 or SSON_2946 | -
GLCURt2rpp: D-glucuronate transport via proton symport, reversible (periplasm) | H+ [periplasm] + D-Glucuronate [periplasm] <=> D-Glucuronate [cytosol] + H+ [cytosol] | several | - | SSON_4079 | -
GLCabcpp: D-glucose transport via ABC system (periplasm) | H2O [cytosol] + ATP [cytosol] + D-Glucose [periplasm] => Phosphate [cytosol] + D-Glucose [cytosol] + ADP [cytosol] + H+ [cytosol] | several | 3.6.3.17 | SSON_2205 and SSON_2206 and SSON_2204 | -
GLCptspp: D-glucose transport via PEP:Pyr PTS (periplasm) | D-Glucose [periplasm] + Phosphoenolpyruvate [cytosol] => Pyruvate [cytosol] + D-Glucose 6-phosphate [cytosol] | several | - | (SSON_2506 and SSON_1537 and SSON_2504 and SSON_2505) or (SSON_2506 and SSON_1121 and SSON_2504 and SSON_2505) or (SSON_1343 and SSON_1342 and SSON_1341 and SSON_2504 and SSON_2505) | -
GLCt2pp: D-glucose transport in via proton symport (periplasm) | H+ [periplasm] + D-Glucose [periplasm] => D-Glucose [cytosol] + H+ [cytosol] | several | - | SSON_3097 | -
GLNabcpp: L-glutamine transport via ABC system (periplasm) | L-Glutamine [periplasm] + ATP [cytosol] + H2O [cytosol] => Phosphate [cytosol] + L-Glutamine [cytosol] + ADP [cytosol] + H+ [cytosol] | several | 3.6.3.21 | SSON_0791 and SSON_0790 and SSON_0789 | -
GLUabcpp: L-glutamate transport via ABC system (periplasm) | ATP [cytosol] + H2O [cytosol] + L-Glutamate [periplasm] => L-Glutamate [cytosol] + H+ [cytosol] + ADP [cytosol] + Phosphate [cytosol] | several | 3.6.3.21 | SSON_0609 and SSON_0608 and SSON_0607 and SSON_0606 | -
GLUABUTt7pp: 4-aminobutyrate/glutamate antiport (periplasm) | L-Glutamate [periplasm] + 4-Aminobutanoate [cytosol] <=> L-Glutamate [cytosol] + 4-Aminobutanoate [periplasm] | several | - | SSON_1632 | -
ABUTt2pp: 4-aminobutyrate transport in via proton symport (periplasm) | 4-Aminobutanoate [periplasm] + H+ [periplasm] => 4-Aminobutanoate [cytosol] + H+ [cytosol] | several | - | SSON_2807 | -
GLUt2rpp: L-glutamate transport via proton symport, reversible (periplasm) | H+ [periplasm] + L-Glutamate [periplasm] <=> L-Glutamate [cytosol] + H+ [cytosol] | several | - | SSON_4258 | -
GLUt4pp: Na+/glutamate symport (periplasm) | L-Glutamate [periplasm] + Sodium [periplasm] => Sodium [cytosol] + L-Glutamate [cytosol] | several | - | SSON_3752 | -
GLYALDtpp: Glyceraldehyde facilitated diffusion (periplasm) | D-Glyceraldehyde [periplasm] <=> D-Glyceraldehyde [cytosol] | several | - | SSON_4096 | -
GLYBabcpp: Glycine betaine transport via ABC system (periplasm) | ATP [cytosol] + Glycine betaine [periplasm] + H2O [cytosol] => Glycine betaine [cytosol] + Phosphate [cytosol] + H+ [cytosol] + ADP [cytosol] | several | - | SSON_2185 and SSON_2186 and SSON_2187 and SSON_2188 | -
GLYBt2pp: Glycine betaine transport via proton symport (periplasm) | H+ [periplasm] + Glycine betaine [periplasm] => Glycine betaine [cytosol] + H+ [cytosol] | several | - | SSON_1360 or SSON_4286 | -
GLYC3Pt6pp: Glycerol-3-phosphate : phosphate antiporter (periplasm) | Glycerol 3-phosphate [periplasm] + Phosphate [cytosol] => Glycerol 3-phosphate [cytosol] + Phosphate [periplasm] | several | - | SSON_2301 | -
GLYCAt2rpp: D-glycerate transport via proton symport, reversible (periplasm) | H+ [periplasm] + (R)-Glycerate [periplasm] <=> H+ [cytosol] + (R)-Glycerate [cytosol] | several | - | SSON_2946 or SSON_3282 | -
GLYCLTt2rpp: glycolate transport via proton symport, reversible (periplasm) | H+ [periplasm] + Glycolate [periplasm] <=> H+ [cytosol] + Glycolate [cytosol] | several | - | SSON_3802 | -
GLYCLTt4pp: glycolate transport via sodium symport (periplasm) | Sodium [periplasm] + Glycolate [periplasm] => Glycolate [cytosol] + Sodium [cytosol] | several | - | SSON_4249 | -
GLYCtpp: glycerol transport via channel (periplasm) | Glycerol [cytosol] <=> Glycerol [periplasm] | several | - | SSON_4096 (can also be spontaneous) | -
GLYt2pp: glycine transport in via proton symport (periplasm) | H+ [periplasm] + Glycine [periplasm] => H+ [cytosol] + Glycine [cytosol] | several | - | SSON_4393 or SSON_1360 | -
GLYt2rpp: glycine reversible transport via proton symport (periplasm) | H+ [periplasm] + Glycine [periplasm] <=> H+ [cytosol] + Glycine [cytosol] | several | - | - | -
GSNt2pp: guanosine transport in via proton symport (periplasm) | H+ [periplasm] + Guanosine [periplasm] => Guanosine [cytosol] + H+ [cytosol] | several | - | SSON_3232 | -
GUAt2pp: guanine transport in via proton symport (periplasm) | H+ [periplasm] + Guanine [periplasm] => Guanine [cytosol] + H+ [cytosol] | several | - | SSON_3751 | -
GUAtpp: Guanine transport via diffusion (periplasm) | Guanine [periplasm] <=> Guanine [cytosol] | several | - | - | -
H2Otpp: H2O transport via diffusion (periplasm) | H2O [periplasm] <=> H2O [cytosol] | several | - | none (spontaneous) | -
H2St1pp: h2s transport (periplasm) | Hydrogen sulfide [cytosol] => Hydrogen sulfide [periplasm] | several | - | none (spontaneous) | -
H2tpp: hydrogen transport diffusion (periplasm) | H2 [periplasm] <=> H2 [cytosol] | several | - | none (spontaneous) | -
HCINNMt2rpp: 3-hydroxycinnamic acid transport via proton symport, reversible (periplasm) | H+ [periplasm] + 3-hydroxycinnamic acid [periplasm] <=> 3-hydroxycinnamic acid [cytosol] + H+ [cytosol] | several | - | SSON_0332 | -
HEXt2rpp: hexanoate transport via proton symport, reversible (periplasm) | H+ [periplasm] + Hexanoate (n-C6:0) [periplasm] <=> Hexanoate (n-C6:0) [cytosol] + H+ [cytosol] | several | - | SSON_2282 | -
HISabcpp: L-histidine transport via ABC system (periplasm) | ATP [cytosol] + L-Histidine [periplasm] + H2O [cytosol] => ADP [cytosol] + H+ [cytosol] + L-Histidine [cytosol] + Phosphate [cytosol] | several | 3.6.3.21 | SSON_2367 and SSON_2365 and SSON_2364 and SSON_2366 | -
HISt2rpp: L-histidine reversible transport via proton symport (periplasm) | H+ [periplasm] + L-Histidine [periplasm] <=> L-Histidine [cytosol] + H+ [cytosol] | several | - | SSON_0120 | -